AGORA 1.03 Scardovia inopinata F0304: Ubiquinone and other terpenoid-quinone biosynthesis
Organism: Scardovia inopinata F0304
6 reactions and 1 gene.

1. 1,4-dihydroxy-2-naphthoate octaprenyltransferase (DHNAOT)
   1,4-Dihydroxy-2-naphthoate + all-trans-Octaprenyl diphosphate → 2-Demethylmenaquinone 8 + carbon dioxide + proton + Diphosphate  (cytosol)
   Genes: 641146.3.peg.511

2. 2-octaprenyl-6-methoxyphenol hydroxylase (anaerobic) (OMPHHX3)
   2-Octaprenyl-6-methoxyphenol + 2 ATP + 3 Water + Nicotinamide adenine dinucleotide → 2-Octaprenyl-6-methoxy-1,4-benzoquinol + 2 ADP + 3 proton + Nicotinamide adenine dinucleotide - reduced + 2 hydrogenphosphate  (cytosol)

3. 2-Octaprenyl-6-methoxy-benzoquinol methylase (OMBZLM), EC 2.1.1.201
   2-Octaprenyl-6-methoxy-1,4-benzoquinol + S-Adenosyl-L-methionine → 2-Octaprenyl-3-methyl-6-methoxy- 1,4-benzoquinol + S-Adenosyl-L-homocysteine + proton  (cytosol)

4. 2-Octaprenyl-3-methyl-6-methoxy-1,4-benzoquinol hydroxylase (anaerobic) (OMMBLHX3)
   2-Octaprenyl-3-methyl-6-methoxy- 1,4-benzoquinol + 2 ATP + 3 Water + Nicotinamide adenine dinucleotide → 2-Octaprenyl-3-methyl-5-hydroxy-6-methoxy-1,4-benzoquinol + 2 ADP + 3 proton + Nicotinamide adenine dinucleotide - reduced + 2 hydrogenphosphate  (cytosol)

5. 3-Dimethylubiquinonol 3-methyltransferase (DMQMT), EC 2.1.1.64
   2-Octaprenyl-3-methyl-5-hydroxy-6-methoxy-1,4-benzoquinol + S-Adenosyl-L-methionine → S-Adenosyl-L-homocysteine + proton + Ubiquinol-8  (cytosol)

6. 2-Octaprenylphenol hydroxylase (anaerobic) (OPHHX3)
   2-Octaprenylphenol + 2 ATP + 3 Water + Nicotinamide adenine dinucleotide → 2-Octaprenyl-6-hydroxyphenol + 2 ADP + 3 proton + Nicotinamide adenine dinucleotide - reduced + 2 hydrogenphosphate  (cytosol)